One subsystem of Path2Models BMID000000140250, a genome-scale metabolic model of Bacillus anthracis str. Sterne: 4 reactions and 9 genes.
The model assigns no subsystems; reactions are grouped by the KEGG pathway of their KEGG reaction, so a group may be only a fragment of its pathway. Arrows are two-way because the pipeline did not curate directions.

reaction | equation | compartment | EC | gene rule | PMID
5,10-Methylenetetrahydrofolate:glycine hydroxymethyltransferase | (6R)-5,10-methylenetetrahydrofolate + H2O + glycine <-> L-serine + (6S)-5,6,7,8-tetrahydrofolate | intracellular | 2.1.2.1 | BAS5165 or BAS4131 | -
Formamide amidohydrolase | formamide + H2O <-> NH4(+) + formate | intracellular | 3.5.1.49 | BAS3851 | -
L-aspartate:ammonia ligase (AMP-forming) | H(+) + diphosphate(3-) + AMP + L-asparagine zwitterion <-> NH4(+) + ATP + L-aspartate(1-) | intracellular | 6.3.1.1, 6.3.5.4 | BAS1673 or BAS1074 or BAS1406 or BAS1625 or BAS2095 or BAS2916 | -
L-Asparagine amidohydrolase | NH4(+) + L-aspartate(1-) <-> L-asparagine zwitterion + H2O | intracellular | 3.5.1.1, 3.5.1.38, 3.5.5.4 | BAS1406 or BAS2916 or BAS1074 or BAS1625 or BAS1673 or BAS2095 | -

Genes: BAS1673, BAS1074, BAS1406, BAS1625, BAS2095, BAS2916, BAS5165, BAS4131, BAS3851

Subsystem: Cyanoamino acid metabolism